KBase model GCF_000012965.1: Riboflavin metabolism
Organism: Sulfurimonas denitrificans DSM 1251
9 reactions and 6 genes.
The model file names no subsystems; reactions are grouped by the subsystem or pathway that their identifiers have in BiGG, VMH, KEGG or MetaCyc, so a group may be only a fragment of its pathway.

- D-Ribulose5-phosphate → Formate + H+ + 3-4-dihydroxy-2-butanone4-phosphate in the cytosol. D-ribulose 5-phosphate formate-lyase (L-3,4-dihydroxybutan-2-one 4-phosphate-forming) (EC 4.1.99.12), encoded by SUDEN_RS06220 and SUDEN_RS02005.
- 4--1-D-Ribitylamino-5-aminouracil + 3-4-dihydroxy-2-butanone4-phosphate ⇌ 2 H2O + Phosphate + H+ + 6-7-Dimethyl-8--1-D-ribityllumazine in the cytosol. 5-amino-6-(D-ribitylamino)uracil butanedionetransferase (EC 2.5.1.78), encoded by SUDEN_RS02100.
- H+ + 2 6-7-Dimethyl-8--1-D-ribityllumazine → Riboflavin + 4--1-D-Ribitylamino-5-aminouracil in the cytosol. 6,7-Dimethyl-8-(1-D-ribityl)lumazine:6,7-dimethyl-8-(1-D-ribityl)lumazine 2,3-butanediyltransferase (EC 2.5.1.9), encoded by SUDEN_RS10020.
- ATP + Riboflavin ⇌ ADP + FMN + H+ in the cytosol. ATP:riboflavin 5'-phosphotransferase (EC 2.7.1.26), encoded by SUDEN_RS07010.
- ATP + FMN → PPi + FAD in the cytosol. ATP:FMN adenylyltransferase (EC 2.7.7.2), encoded by SUDEN_RS07010.
- 3 H2O + GTP → PPi + Formate + 3 H+ + 2,5-Diamino-6-(5'-phosphoribosylamino)-4-pyrimidineone in the cytosol. GTP 7,8-8,9-dihydrolase (diphosphate-forming) (EC 3.5.4.25), encoded by SUDEN_RS06220 and SUDEN_RS02005.
- H2O + H+ + 2,5-Diamino-6-(5'-phosphoribosylamino)-4-pyrimidineone → NH3 + 5-Amino-6--5-phosphoribosylaminouracil in the cytosol. 2,5-Diamino-6-hydroxy-4-(5-phosphoribosylamino)-pyrimidine 2-aminohydrolase (EC 3.5.4.26), encoded by SUDEN_RS03555.
- NADP + 5-Amino-6--5-phosphoribitylaminouracil ⇌ NADPH + H+ + 5-Amino-6--5-phosphoribosylaminouracil in the cytosol. 5-amino-6-(5-phosphoribitylamino)uracil:NADP+ 1'-oxidoreductase (EC 1.1.1.193), encoded by SUDEN_RS03555.
- H2O + 5-Amino-6--5-phosphoribitylaminouracil → Phosphate + 4--1-D-Ribitylamino-5-aminouracil in the cytosol. pyrimidine phosphatase (EC 3.1.3.-, 3.1.3.104), no gene assigned.

Genes: SUDEN_RS06220, SUDEN_RS02005, SUDEN_RS07010, SUDEN_RS02100, SUDEN_RS10020, SUDEN_RS03555